allOutput (diCenzo-GC/S_meliloti_pSymA_swapping): Lysine biosynthesis
Organism: an organism or community that the file does not name
10 reactions and 8 genes.
The model file names no subsystems; reactions are grouped by the subsystem or pathway that their identifiers have in BiGG, VMH, KEGG or MetaCyc, so a group may be only a fragment of its pathway.

reaction | equation | compartment | EC | gene rule | PMID
N6-Acetyl-LL-2,6-diaminoheptanedioate amidohydrolase | H2O + N-acetyl-LL-2,6-diaminopimelate <-> Acetate + LL-2,6-Diaminopimelate | cytosol | 3.5.1.47 | smc02256 | -
LL-2,6-Diaminoheptanedioate 2-epimerase | LL-2,6-Diaminopimelate <-> meso-2,6-Diaminopimelate | cytosol | 5.1.1.7 | smc03856 | -
UDP-N-acetylmuramoyl-L-alanyl-D-glutamate:meso-2,6- | ATP + meso-2,6-Diaminopimelate + UDP-N-acetylmuramoyl-L-alanyl-D-glutamate -> H+ + ADP + Phosphate + UDP-N-acetylmuramoyl-L-alanyl-D-gamma-glutamyl-meso-2-6-diaminopimelate | cytosol | 6.3.2.13 | smc01861 | -
UDP-N-acetylmuramoyl-L-alanyl-D-glutamyl-meso-2,6- | ATP + UDP-N-acetylmuramoyl-L-alanyl-D-gamma-glutamyl-meso-2-6-diaminopimelate + Ala-Ala -> H+ + ADP + Phosphate + UDP-N-acetylmuramoyl-L-alanyl-D-glutamyl-6-carboxy-L-lysyl-D-alanyl- D-alanine | cytosol | 6.3.2.10, 6.3.2.15 | smc01862 | -
meso-2,6-Diaminoheptanedioate carboxy-lyase | H+ + meso-2,6-Diaminopimelate -> CO2 + L-Lysine | cytosol | 4.1.1.20 | smc00723 | -
N-Succinyl-LL-2,6-diaminoheptanedioate amidohydrolase | H2O + N-Succinyl-L-2,6-diaminopimelate <-> Succinate + LL-2,6-Diaminopimelate | cytosol | 3.5.1.18 | smc01096 | -
rxn03012 | L-2-Amino-6-oxopimelate -> H+ + H2O + tetrahydrodipicolinate | cytosol | 3.5.99.- | none (spontaneous) | -
Succinyl-CoA:2,3,4,5-tetrahydropyridine-2,6-dicarboxylate | H2O + Succinyl-CoA + tetrahydrodipicolinate <-> CoA + N-Succinyl-L-2-amino-6-oxopimelate | cytosol | 2.3.1.117 | smc01732 | -
N-Succinyl-L-2,6-diaminoheptanedioate:2-ocoglytarate | L-Glutamate + N-Succinyl-L-2-amino-6-oxopimelate -> 2-Oxoglutarate + N-Succinyl-L-2,6-diaminopimelate | cytosol | 2.6.1.17 | unknown gene | -
2,3,4,5-Tetrahydrodipicolinate:NADP+ oxidoreductase | NADP + tetrahydrodipicolinate <-> H+ + NADPH + Dihydrodipicolinate | cytosol | 1.3.1.26 | smc02837 | -

Genes: smc01862, smc03856, smc01096, smc01861, smc00723, smc02256, smc01732, smc02837